One subsystem of 1676614.3 (emmamglass/ProbioticsAndWomensHealth), a genome-scale metabolic model of Xylanibacter rarus: 14 reactions and 9 genes.
The model file names no subsystems; reactions are grouped by the subsystem or pathway that their identifiers have in BiGG, VMH, KEGG or MetaCyc, so a group may be only a fragment of its pathway.
The model names genes by KEGG entries, such as pru:PRU_1152. These are probably homologs, not this organism's own genes.

1. Methenyltetrahydrofolate Cyclohydrolase, EC 3.5.4.9
   10-Formyltetrahydrofolate + H+ <=> 5-10-Methenyltetrahydrofolate + H2O  (cytosol)
   Genes: pru:PRU_1152

2. Methylenetetrahydrofolate Dehydrogenase (Nadp+), EC 1.5.1.5
   NADPH + 5-10-Methenyltetrahydrofolate <=> 5-10-Methylenetetrahydrofolate + NADP  (cytosol)
   Genes: pru:PRU_1152

3. N2-Formyl-N1-(5-phospho-D-ribosyl)glycinamide formyltransferase, EC 2.1.2.2
   2 H+ + Tetrahydrofolate + N-Formyl-GAR <=> GAR + H2O + 5-10-Methenyltetrahydrofolate  (cytosol)
   Genes: pru:PRU_2043 or pru:PRU_0175

4. 5-Formiminotetrahydrofolate ammonia-lyase (cyclizing), EC 4.3.1.4
   5-Formiminotetrahydrofolate + 2 H+ <=> NH3 + 5-10-Methenyltetrahydrofolate  (cytosol)
   Genes: pmz:HMPREF0659_A6723

5. RXN-6321, EC 2.1.2.10
   5-Formyltetrahydrofolate + H+ => H2O + 5-10-Methenyltetrahydrofolate  (cytosol)
   Genes: peo:AS203_07175

6. 5-Formyltetrahydrofolate Cyclo-Ligase, EC 6.3.3.2
   ATP + 5-Formyltetrahydrofolate => ADP + Phosphate + 5-10-Methenyltetrahydrofolate  (cytosol)
   Genes: pit:PIN17_A1311

7. 10-Formyltetrahydrofolate:L-methionyl-tRNA N-formyltransferase, EC 2.1.2.9
   L-Methionyl-tRNA + 10-Formyltetrahydrofolate <=> N-Formylmethionyl-tRNA + H+ + Tetrahydrofolate  (cytosol)
   Genes: ean:Eab7_1776 or pru:PRU_0234

8. 5,6,7,8-Tetrahydrofolate:Nadp+ Oxidoreductase, EC 1.5.1.3
   Folate + 2 NADPH + 2 H+ <=> 2 NADP + Tetrahydrofolate  (cytosol)
   Genes: pru:PRU_1279

9. 5,6,7,8-tetrahydrofolate:NADP+ oxidoreductase, EC 1.5.1.3
   NADP + Tetrahydrofolate <=> NADPH + H+ + Dihydrofolate  (cytosol)
   Genes: pru:PRU_1279

10. Dihydrofolate:NAD+ oxidoreductase, EC 1.5.1.3
   NAD + Dihydrofolate <=> NADH + H+ + Folate  (cytosol)
   Genes: pru:PRU_1279

11. 5,6,7,8-Tetrahydrofolate:NAD+ oxidoreductase, EC 1.5.1.3
   2 NAD + Tetrahydrofolate <=> 2 NADH + 2 H+ + Folate  (cytosol)
   Genes: pru:PRU_1279

12. Dihydrofolate:NADP+ oxidoreductase, EC 1.5.1.3
   NADP + Dihydrofolate <=> NADPH + H+ + Folate  (cytosol)
   Genes: pru:PRU_1279

13. 5,6,7,8-Tetrahydrofolate:NAD+ oxidoreductase, EC 1.5.1.3
   NADH + H+ + Dihydrofolate <=> NAD + Tetrahydrofolate  (cytosol)
   Genes: pru:PRU_1279

14. 5-Formyltetrahydrofolate:L-glutamate N-formiminotransferase, EC 2.1.2.5
   L-Glutamate + 5-Formyltetrahydrofolate => N-Formyl-L-glutamate + H+ + Tetrahydrofolate  (cytosol)
   Genes: pmz:HMPREF0659_A6723

Genes: pru:PRU_1152, pru:PRU_2043, pru:PRU_0175, peo:AS203_07175, pit:PIN17_A1311, pru:PRU_1279, ean:Eab7_1776, pru:PRU_0234, pmz:HMPREF0659_A6723

Subsystem: One carbon pool by folate